ELEG2014-04.16 (ImNotaGit/MTA): Fatty acid Elongation, fatty acid degradation
Organism: an organism or community that the file does not name
38 reactions and 13 genes.

- acetyl-CoA + decanoyl-CoA <-> coenzyme A + 3-oxododecanoyl-CoA in the cytosol. Decanoyl-CoA:acetyl-CoA C-acyltransferase (EC 2.3.1.16), encoded by F53A2.7. Synonyms: none
proteins: F53A2.7
citations:
- NAD+ + (S)-3-hydroxydodecanoyl-CoA <-> proton + NADH + 3-oxododecanoyl-CoA in the cytosol. (S)-3-hydroxydodecanoyl-CoA:NAD+ oxidoreductase (EC 1.1.1.211), encoded by (T08B2.7) or (ech-1). Synonyms: none
proteins: MONOMER909-4469, C29F3.1
citations:
- NAD+ + (S)-3-hydroxydodecanoyl-CoA <-> proton + NADH + 3-oxododecanoyl-CoA in the cytosol. (S)-3-hydroxydodecanoyl-CoA:NAD+ oxidoreductase (EC 1.1.1.35), encoded by (hacd-1) or (F54C8.1) or (ech-9) or (ech-8) or (B0272.3). Synonyms: none
proteins: R09B5.6, F54C8.1, F01G10.3, F01G10.2, B0272.3
citations:
- acetyl-CoA + decanoyl-CoA <-> coenzyme A + 3-oxododecanoyl-CoA in the mitochondrion. Decanoyl-CoA:acetyl-CoA C-acyltransferase (EC 2.3.1.16), encoded by (B0303.3) or (F53A2.7). Synonyms: none
proteins: B0303.3, F53A2.7
citations:
- NAD+ + (S)-3-hydroxydodecanoyl-CoA <-> proton + NADH + 3-oxododecanoyl-CoA in the mitochondrion. (S)-3-hydroxydodecanoyl-CoA:NAD+ oxidoreductase (EC 1.1.1.211), encoded by ech-1. Synonyms: none
proteins: C29F3.1
citations:
- NAD+ + (S)-3-hydroxydodecanoyl-CoA <-> proton + NADH + 3-oxododecanoyl-CoA in the mitochondrion. (S)-3-hydroxydodecanoyl-CoA:NAD+ oxidoreductase (EC 1.1.1.35), encoded by (F54C8.1) or (ech-9) or (B0272.3). Synonyms: none
proteins: F54C8.1, F01G10.3, B0272.3
citations:
- (S)-3-hydroxyoctanoyl-CoA <-> H2O + trans-Oct-2-enoyl-CoA in the cytosol. (S)-Hydroxyoctanoyl-CoA hydro-lyase (EC 4.2.1.17), encoded by (ech-7) or (T08B2.7) or (ech-6) or (ech-5) or (ech-3) or (ech-1). Synonyms: none
proteins: Y105E8A.4, MONOMER909-4469, T05G5.6, F56B3.5, F43H9.1, C29F3.1
citations:
- (S)-3-hydroxyoctanoyl-CoA <-> H2O + trans-Oct-2-enoyl-CoA in the mitochondrion. (S)-Hydroxyoctanoyl-CoA hydro-lyase (EC 4.2.1.17), encoded by (ech-7) or (ech-6) or (ech-5) or (ech-3) or (ech-1). Synonyms: none
proteins: Y105E8A.4, T05G5.6, F56B3.5, F43H9.1, C29F3.1
citations:
- acetyl-CoA + myristoyl-CoA <-> coenzyme A + 3-oxo-palmitoyl-CoA in the cytosol. myristoyl-CoA:acetylCoA C-myristoyltransferase (EC 2.3.1.16), encoded by F53A2.7. Synonyms: none
proteins: F53A2.7
citations:
- NAD+ + (S)-3-Hydroxyhexadecanoyl-CoA <-> proton + NADH + 3-oxo-palmitoyl-CoA in the cytosol. (S)-3-Hydroxyhexadecanoyl-CoA:NAD+ oxidoreductase (EC 1.1.1.211), encoded by (T08B2.7) or (ech-1). Synonyms: none
proteins: MONOMER909-4469, C29F3.1
citations:
- acetyl-CoA + myristoyl-CoA <-> coenzyme A + 3-oxo-palmitoyl-CoA in the mitochondrion. myristoyl-CoA:acetylCoA C-myristoyltransferase (EC 2.3.1.16), encoded by (B0303.3) or (F53A2.7). Synonyms: none
proteins: B0303.3, F53A2.7
citations:
- NAD+ + (S)-3-Hydroxyhexadecanoyl-CoA <-> proton + NADH + 3-oxo-palmitoyl-CoA in the mitochondrion. (S)-3-Hydroxyhexadecanoyl-CoA:NAD+ oxidoreductase (EC 1.1.1.211), encoded by ech-1. Synonyms: none
proteins: C29F3.1
citations:
- (S)-3-hydroxytetradecanoyl-CoA <-> H2O + trans-Tetradec-2-enoyl-CoA in the mitochondrion. (S)-3-Hydroxytetradecanoyl-CoA hydro-lyase (EC 4.2.1.17), encoded by (ech-7) or (ech-6) or (ech-5) or (ech-3) or (ech-1). Synonyms: none
proteins: Y105E8A.4, T05G5.6, F56B3.5, F43H9.1, C29F3.1
citations:
- (S)-3-hydroxytetradecanoyl-CoA <-> H2O + trans-Tetradec-2-enoyl-CoA in the cytosol. (S)-3-Hydroxytetradecanoyl-CoA hydro-lyase (EC 4.2.1.17), encoded by (ech-7) or (T08B2.7) or (ech-6) or (ech-5) or (ech-3) or (ech-1). Synonyms: none
proteins: Y105E8A.4, MONOMER909-4469, T05G5.6, F56B3.5, F43H9.1, C29F3.1
citations:
- 3-hydroxyhexanoyl-CoA <-> H2O + trans-Hex-2-enoyl-CoA in the cytosol. (S)-Hydroxyhexanoyl-CoA hydro-lyase (EC 4.2.1.17), encoded by (ech-7) or (T08B2.7) or (ech-6) or (ech-5) or (ech-3) or (ech-1). Synonyms: none
proteins: Y105E8A.4, MONOMER909-4469, T05G5.6, F56B3.5, F43H9.1, C29F3.1
citations:
- 3-hydroxyhexanoyl-CoA <-> H2O + trans-Hex-2-enoyl-CoA in the mitochondrion. (S)-Hydroxyhexanoyl-CoA hydro-lyase (EC 4.2.1.17), encoded by (ech-7) or (ech-6) or (ech-5) or (ech-3) or (ech-1). Synonyms: none
proteins: Y105E8A.4, T05G5.6, F56B3.5, F43H9.1, C29F3.1
citations:
- acetyl-CoA + butyryl-CoA <-> coenzyme A + ketohexanoyl-CoA in the cytosol. butanoyl-CoA:acetyl-CoA C-butanoyltransferase (EC 2.3.1.16), encoded by F53A2.7. Synonyms: none
proteins: F53A2.7
citations:
- NAD+ + 3-hydroxyhexanoyl-CoA <-> proton + NADH + ketohexanoyl-CoA in the cytosol. (S)-hydroxyhexanoyl-CoA:NAD+ oxidoreductase (EC 1.1.1.35), encoded by (hacd-1) or (F54C8.1) or (ech-9) or (ech-8) or (B0272.3). Synonyms: none
proteins: R09B5.6, F54C8.1, F01G10.3, F01G10.2, B0272.3
citations:
- acetyl-CoA + butyryl-CoA <-> coenzyme A + ketohexanoyl-CoA in the mitochondrion. butanoyl-CoA:acetyl-CoA C-butanoyltransferase (EC 2.3.1.16), encoded by (B0303.3) or (F53A2.7). Synonyms: none
proteins: B0303.3, F53A2.7
citations:
- NAD+ + 3-hydroxyhexanoyl-CoA <-> proton + NADH + ketohexanoyl-CoA in the mitochondrion. (S)-hydroxyhexanoyl-CoA:NAD+ oxidoreductase (EC 1.1.1.35), encoded by (F54C8.1) or (ech-9) or (B0272.3). Synonyms: none
proteins: F54C8.1, F01G10.3, B0272.3
citations:
- acetyl-CoA + lauroyl-CoA <-> coenzyme A + 3-oxo-myristoyl-CoA in the cytosol. Lauroyl-CoA:acetyl-CoA C-acyltransferase (EC 2.3.1.16), encoded by F53A2.7. Synonyms: none
proteins: F53A2.7
citations:
- NAD+ + (S)-3-hydroxytetradecanoyl-CoA <-> proton + NADH + 3-oxo-myristoyl-CoA in the cytosol. RXN909 75 c (EC 1.1.1.211), encoded by (T08B2.7) or (ech-1). Synonyms: none
proteins: MONOMER909-4469, C29F3.1
citations:
- acetyl-CoA + lauroyl-CoA <-> coenzyme A + 3-oxo-myristoyl-CoA in the mitochondrion. Lauroyl-CoA:acetyl-CoA C-acyltransferase (EC 2.3.1.16), encoded by (B0303.3) or (F53A2.7). Synonyms: none
proteins: B0303.3, F53A2.7
citations:
- NAD+ + (S)-3-hydroxytetradecanoyl-CoA <-> proton + NADH + 3-oxo-myristoyl-CoA in the mitochondrion. RXN909 75 m (EC 1.1.1.211), encoded by ech-1. Synonyms: none
proteins: C29F3.1
citations:
- (S)-3-hydroxydodecanoyl-CoA <-> H2O + 2-trans-dodecenoyl-CoA in the mitochondrion. (S)-3-Hydroxydodecanoyl-CoA hydro-lyase (EC 4.2.1.17), encoded by (ech-7) or (ech-6) or (ech-5) or (ech-3) or (ech-1). Synonyms: none
proteins: Y105E8A.4, T05G5.6, F56B3.5, F43H9.1, C29F3.1
citations:
- (S)-3-hydroxydodecanoyl-CoA <-> H2O + 2-trans-dodecenoyl-CoA in the cytosol. (S)-3-Hydroxydodecanoyl-CoA hydro-lyase (EC 4.2.1.17), encoded by (ech-7) or (T08B2.7) or (ech-6) or (ech-5) or (ech-3) or (ech-1). Synonyms: none
proteins: Y105E8A.4, MONOMER909-4469, T05G5.6, F56B3.5, F43H9.1, C29F3.1
citations:
- (S)-3-hydroxydecanoyl-CoA <-> H2O + trans-Dec-2-enoyl-CoA in the mitochondrion. (S)-Hydroxydecanoyl-CoA hydro-lyase (EC 4.2.1.17), encoded by (ech-7) or (ech-6) or (ech-5) or (ech-3) or (ech-1). Synonyms: none
proteins: Y105E8A.4, T05G5.6, F56B3.5, F43H9.1, C29F3.1
citations:
- (S)-3-hydroxydecanoyl-CoA <-> H2O + trans-Dec-2-enoyl-CoA in the cytosol. (S)-Hydroxydecanoyl-CoA hydro-lyase (EC 4.2.1.17), encoded by (ech-7) or (T08B2.7) or (ech-6) or (ech-5) or (ech-3) or (ech-1). Synonyms: none
proteins: Y105E8A.4, MONOMER909-4469, T05G5.6, F56B3.5, F43H9.1, C29F3.1
citations:
- NAD+ + (S)-3-hydroxydecanoyl-CoA <-> proton + NADH + 3-oxodecanoyl-CoA in the cytosol. (S)-hydroxydecanoyl-CoA:NAD+ oxidoreductase (EC 1.1.1.35), encoded by (hacd-1) or (F54C8.1) or (ech-9) or (ech-8) or (B0272.3). Synonyms: none
proteins: R09B5.6, F54C8.1, F01G10.3, F01G10.2, B0272.3
citations:
- acetyl-CoA + octanoyl-CoA <-> coenzyme A + 3-oxodecanoyl-CoA in the cytosol. Octanoyl-CoA:acetyl-CoA C-acyltransferase (EC 2.3.1.16), encoded by F53A2.7. Synonyms: none
proteins: F53A2.7
citations:
- NAD+ + (S)-3-hydroxydecanoyl-CoA <-> proton + NADH + 3-oxodecanoyl-CoA in the mitochondrion. (S)-hydroxydecanoyl-CoA:NAD+ oxidoreductase (EC 1.1.1.35), encoded by (F54C8.1) or (ech-9) or (B0272.3). Synonyms: none
proteins: F54C8.1, F01G10.3, B0272.3
citations:
- acetyl-CoA + octanoyl-CoA <-> coenzyme A + 3-oxodecanoyl-CoA in the mitochondrion. Octanoyl-CoA:acetyl-CoA C-acyltransferase (EC 2.3.1.16), encoded by (B0303.3) or (F53A2.7). Synonyms: none
proteins: B0303.3, F53A2.7
citations:
- acetyl-CoA + hexanoyl-CoA <-> coenzyme A + 3-oxooctanoyl-CoA in the mitochondrion. Hexanoyl-CoA:acetyl-CoA C-acyltransferase (EC 2.3.1.16), encoded by (B0303.3) or (F53A2.7). Synonyms: none
proteins: B0303.3, F53A2.7
citations:
- NAD+ + (S)-3-hydroxyoctanoyl-CoA <-> proton + NADH + 3-oxooctanoyl-CoA in the mitochondrion. (S)-hydroxyoctanoyl-CoA:NAD+ oxidoreductase (EC 1.1.1.35), encoded by (F54C8.1) or (ech-9) or (B0272.3). Synonyms: none
proteins: F54C8.1, F01G10.3, B0272.3
citations:
- acetyl-CoA + hexanoyl-CoA <-> coenzyme A + 3-oxooctanoyl-CoA in the cytosol. Hexanoyl-CoA:acetyl-CoA C-acyltransferase (EC 2.3.1.16), encoded by F53A2.7. Synonyms: none
proteins: F53A2.7
citations:
- NAD+ + (S)-3-hydroxyoctanoyl-CoA <-> proton + NADH + 3-oxooctanoyl-CoA in the cytosol. (S)-hydroxyoctanoyl-CoA:NAD+ oxidoreductase (EC 1.1.1.35), encoded by (hacd-1) or (F54C8.1) or (ech-9) or (ech-8) or (B0272.3). Synonyms: none
proteins: R09B5.6, F54C8.1, F01G10.3, F01G10.2, B0272.3
citations:
- (S)-3-Hydroxyhexadecanoyl-CoA <-> H2O + trans-hexadec-2-enoyl-CoA in the mitochondrion. (S)-3-Hydroxyhexadecanoyl-CoA hydro-lyase (EC 4.2.1.17), encoded by (ech-7) or (ech-6) or (ech-5) or (ech-3) or (ech-1). Synonyms: none
proteins: Y105E8A.4, T05G5.6, F56B3.5, F43H9.1, C29F3.1
citations:
- (S)-3-Hydroxyhexadecanoyl-CoA <-> H2O + trans-hexadec-2-enoyl-CoA in the cytosol. (S)-3-Hydroxyhexadecanoyl-CoA hydro-lyase (EC 4.2.1.17), encoded by (ech-7) or (T08B2.7) or (ech-6) or (ech-5) or (ech-3) or (ech-1). Synonyms: none
proteins: Y105E8A.4, MONOMER909-4469, T05G5.6, F56B3.5, F43H9.1, C29F3.1
citations:

Genes: F53A2.7, B0303.3, ech-7, T08B2.7, ech-6, ech-5, ech-3, ech-1, F54C8.1, ech-9, B0272.3, hacd-1, ech-8